bin19.fa_assembly.RAST.mdl (vicru93/Community-scale-metabolic-modelling-in-AD): genome-scale metabolic model of an organism or community that the file does not name
File bin19.fa_assembly.RAST.mdl.xml in the GitHub repository vicru93/Community-scale-metabolic-modelling-in-AD.

The model has 991 reactions, 984 metabolites and 1277 genes. Metabolites by compartment: cytosol 884, extracellular space 100.
The model file names no subsystems; reactions are grouped by the subsystem or pathway that their identifiers have in BiGG, VMH, KEGG or MetaCyc, so a group may be only a fragment of its pathway.

Subsystems (reactions, genes):
- Reactions with no subsystem: 124, 330
- Exchange and demand reactions: 101, 0
- Purine metabolism: 57, 99
- Pyrimidine metabolism: 51, 70
- Transport: 51, 115
- Fatty acid biosynthesis: 36, 54
- Glycerophospholipid metabolism: 34, 24
- Porphyrin and chlorophyll metabolism: 26, 26
- Cysteine and methionine metabolism: 19, 36
- Arginine and proline metabolism: 18, 37
- Galactose metabolism: 18, 15
- Phenylalanine, tyrosine and tryptophan biosynthesis: 18, 29
- Glycolysis / Gluconeogenesis: 15, 46
- Alanine, aspartate and glutamate metabolism: 14, 55
- Glycine, serine and threonine metabolism: 14, 35
- Valine, leucine and isoleucine biosynthesis: 14, 24
- Lysine biosynthesis: 14, 26
- Terpenoid backbone biosynthesis: 12, 14
- Nicotinate and nicotinamide metabolism: 12, 17
- Histidine metabolism: 12, 19
- Fatty acid elongation: 12, 4
- Fatty Acid Degradation: 11, 10
- Inorganic Ion Transport and Metabolism: 11, 27
- One carbon pool by folate: 10, 13
- Amino sugar and nucleotide sugar metabolism: 10, 21
- Transport, Inner Membrane: 10, 50
- Transport, extracellular: 9, 5
- Nitrogen metabolism: 9, 9
- Ubiquinone and other terpenoid-quinone biosynthesis: 9, 8
- Peptidoglycan biosynthesis: 8, 16
- Pantothenate and CoA biosynthesis: 8, 17
- Propanoate metabolism: 8, 24
- Pentose phosphate pathway: 8, 21
- Cofactor and Prosthetic Group Biosynthesis: 8, 2
- Pentose and glucuronate interconversions: 7, 14
- Cell Envelope Biosynthesis: 7, 12
- Valine, leucine and isoleucine degradation: 7, 7
- Citrate cycle (TCA cycle): 6, 11
- Oxidative Phosphorylation: 6, 12
- molybdenum cofactor biosynthesis: 6, 16
- biotin biosynthesis I: 6, 22
- Glyoxylate and dicarboxylate metabolism: 5, 15
- Transport, Mitochondrial: 5, 4
- Alternate Carbon Metabolism: 5, 11
- Pyruvate metabolism: 5, 36
- Methane metabolism: 4, 10
- Riboflavin metabolism: 4, 2
- Transport, Outer Membrane Porin: 4, 6
- Butanoate metabolism: 4, 17
- cyanophycin metabolism: 4, 3
- Lysine degradation: 3, 5
- Glycerolipid metabolism: 3, 18
- Streptomycin biosynthesis: 3, 8
- Starch and sucrose metabolism: 3, 10
- Carbon fixation in photosynthetic organisms: 3, 8
- Sulfur metabolism: 3, 5
- D-Glutamine and D-glutamate metabolism: 3, 8
- Folate biosynthesis: 3, 7
- D-Alanine metabolism: 3, 12
- Vitamin B6 metabolism: 3, 4
- superpathway of chorismate metabolism: 3, 0
- Benzoate degradation: 2, 10
- Amino Acid Metabolism: 2, 7
- glycerol-3-phosphate to cytochrome bo oxidase electron transfer: 2, 2
- Murein Recycling: 2, 8
- Cysteine Metabolism: 2, 8
- Taurine and hypotaurine metabolism: 2, 2
- Inositol phosphate metabolism: 2, 2
- Phenylalanine metabolism: 2, 19
- Murein Biosynthesis: 2, 8
- Biotin metabolism: 2, 1
- Citric Acid Cycle: 2, 4
- Fructose and mannose metabolism: 2, 3
- aerobic respiration I (cytochrome c): 2, 6
- Synthesis and degradation of ketone bodies: 2, 6
- Thiamine metabolism: 2, 2
- long-chain fatty acid activation: 2, 8
- beta-Alanine metabolism: 2, 10
- Nucleotide Salvage Pathway: 2, 2
- reductive acetyl coenzyme A pathway I (homoacetogenic bacteria): 2, 6
- factor 420 biosynthesis: 2, 2
- (aminomethyl)phosphonate degradation: 1, 2
- 2-deoxy-D-glucose 6-phosphate degradation: 1, 2
- Selenoamino acid metabolism: 1, 2
- poly(ribitol phosphate) wall teichoic acid biosynthesis I (B. subtilis): 1, 2
- L-lysine biosynthesis I: 1, 4
- Peptidoglycan Metabolism: 1, 4
- Purine and Pyrimidine Biosynthesis: 1, 2
- superoxide radicals degradation: 1, 4
- rubber biosynthesis: 1, 4
- Lipid A-core biosynthesis (E. coli K-12): 1, 2
- Glutathione metabolism: 1, 2
- Tyrosine metabolism: 1, 2
- C5-Branched dibasic acid metabolism: 1, 2
- enterobacterial common antigen biosynthesis: 1, 6
- Methionine and cysteine metabolism: 1, 2
- Carbon fixation pathways in prokaryotes: 1, 4
- Nucleotide Metabolism: 1, 4
- Aminobenzoate degradation: 1, 6
- Lipopolysaccharide biosynthesis: 1, 8
- 9-decynoate biosynthesis: 1, 8
- sedoheptulose bisphosphate bypass: 1, 4
- Fatty acid activation: 1, 8
- Sphingolipid metabolism: 1, 2
- cytidylyl molybdenum cofactor biosynthesis: 1, 1
- S-methyl-5'-thioadenosine degradation III: 1, 1
- methanogenesis from methanol: 1, 2
- superpathway of branched chain amino acid biosynthesis: 1, 2
- ATP biosynthesis: 1, 8
- arsenic detoxification (yeast): 1, 1
- assimilatory sulfate reduction III: 1, 2
- methylerythritol phosphate pathway I: 1, 2
- Entner-Doudoroff pathway III (semi-phosphorylative): 1, 8
- thioredoxin pathway: 1, 4
- thiazole biosynthesis I (facultative anaerobic bacteria): 1, 2
- thiazole component of thiamine diphosphate biosynthesis I: 1, 4
- Tryptophan metabolism: 1, 0
- aminopropanol phosphate biosynthesis II: 1, 0
- Transport, Golgi Apparatus: 1, 0
- L-lysine degradation VII: 1, 0
- Methionine Metabolism: 1, 0
- Teichoic acid biosynthesis: 1, 0
- Fatty Acid Metabolism: 1, 0

Biomass reaction GramNegativeBiomass: 0.0185166 DNA + 0.520917 Protein + 0.0580167 mRNA + 0.00665309 CoA + 0.00665309 ACP + 0.00665309 NAD + 0.00665309 NADP + 0.00665309 K+ + 0.00665309 Mg + 0.00665309 fe3 + 0.00665309 Ca2+ + 0.00665309 Cl- + 0.00665309 Co2+ + 0.00665309 Cu2+ + 0.00665309 FAD + 0.00665309 Fe2+ + 0.00665309 Mn2+ + 0.00665309 Sulfate + 0.00665309 Zn2+ + 0.00665309 Pyridoxal phosphate + 0.00665309 Riboflavin + 0.00665309 S-Adenosyl-L-methionine + 0.00665309 10-Formyltetrahydrofolate + 0.00665309 Tetrahydrofolate + 0.00665309 5-Methyltetrahydrofolate + 0.00665309 GSH + 0.00665309 Heme + 0.00665309 Siroheme + 0.00665309 Spermidine + 0.00665309 Putrescine + 0.00665309 TPP + 0.00665309 Ubiquinone-8 + 0.00665309 2-Demethylmenaquinone 8 + 0.00665309 Menaquinone 8 + 0.00665309 Calomide + 0.00665309 BIOT + 0.00665309 FMN + 0.00665309 UDP-N-acetylglucosamine + 0.0225795 Stearoylcardiolipin (B. subtilis) + 0.0225795 Phosphatidylglycerol dioctadecanoyl + 0.0225795 phosphatidylethanolamine dioctadecanoyl + 0.00300115 Stearoyllipoteichoic acid (n=24), linked, unsubstituted + 0.00300115 Stearoyllipoteichoic acid (n=24), linked, glucose substituted + 0.00300115 Stearoyllipoteichoic acid (n=24), linked, N-acetyl-D-glucosamine + 0.00300115 Stearoyllipoteichoic acid (n=24), linked, D-alanine substituted + 0.00300115 glycerol teichoic acid (n=45), linked, unsubstituted + 0.00300115 glycerol teichoic acid (n=45), linked, D-ala substituted + 0.00300115 glycerol teichoic acid (n=45), linked, glucose substituted + 0.00300115 tcam + 0.00300115 Bactoprenyl diphosphate + 0.00300115 Peptidoglycan polymer (n subunits) + 40 ATP + 40 H2O => 0.00665309 apo-ACP + 39.9933 Phosphate + 0.00665309 Dimethylbenzimidazole + 0.00665309 Cobinamide + 0.0120046 Peptidoglycan polymer (n-1 subunits) + 40 ADP + 40 H+ + Biomass